AGORA2 Klebsiella pneumoniae subsp rhinoscleris ATCC 13884: Exchange and demand reactions
Organism: Klebsiella pneumoniae subsp rhinoscleris ATCC 13884
1 reaction.

Boundary reactions, extracellular, both ways: mucolactone.